Tryptophan metabolism in Porphyromonadaceae nov ERR2221365
Subsystem of AGORA2 Porphyromonadaceae nov ERR2221365, a genome-scale metabolic model of Porphyromonadaceae nov ERR2221365, version 2.01. It holds 8 reactions and 7 genes.
Reactions are grouped by the subsystem they have in other AGORA2 strains.

- chorismate + L-glutamine -> anthranilate + L-glutamate + H+ + Pyruvate in the cytoplasm. anthranilate synthase (EC 4.1.3.27), encoded by ERR2221365.contigs.RAST.CDS.2868 and ERR2221365.contigs.RAST.CDS.2869. MetaNetX MNXR32743.
- anthranilate + 5-Phospho-alpha-D-ribose 1-diphosphate -> Diphosphate + N-(5-Phospho-D-ribosyl)anthranilate in the cytoplasm. anthranilate phosphoribosyltransferase (EC 2.4.2.18), encoded by ERR2221365.contigs.RAST.CDS.2870. MetaNetX MNXR68365.
- N-(5-Phospho-D-ribosyl)anthranilate <-> 1-(2-Carboxyphenylamino)-1-deoxy-D-ribulose 5-phosphate in the cytoplasm. phosphoribosylanthranilate isomerase (EC 5.3.1.24), encoded by ERR2221365.contigs.RAST.CDS.2872. MetaNetX MNXR4422.
- 1-(2-Carboxyphenylamino)-1-deoxy-D-ribulose 5-phosphate + H+ -> C-(3-Indolyl)-glycerol 3-phosphate + CO2 + H2O in the cytoplasm. indole-3-glycerol-phosphate synthase (EC 4.1.1.48), encoded by ERR2221365.contigs.RAST.CDS.2871. MetaNetX MNXR3091.
- C-(3-Indolyl)-glycerol 3-phosphate + L-serine -> Glyceraldehyde 3-phosphate + H2O + L-tryptophan in the cytoplasm. tryptophan synthase (indoleglycerol phosphate) (EC 4.2.1.20), encoded by ERR2221365.contigs.RAST.CDS.2867 and ERR2221365.contigs.RAST.CDS.2873. MetaNetX MNXR7565.
- C-(3-Indolyl)-glycerol 3-phosphate <-> Glyceraldehyde 3-phosphate + Indole in the cytoplasm. (1S,2R)-1-C-(indol-3-yl)glycerol 3-phosphate (EC 4.2.1.20), encoded by ERR2221365.contigs.RAST.CDS.2873 and ERR2221365.contigs.RAST.CDS.2867. MetaNetX MNXR9546.
- Indole + L-serine -> H2O + L-tryptophan in the cytoplasm. tryptophan synthase (indole) (EC 4.2.1.122, 4.2.1.20), encoded by ERR2221365.contigs.RAST.CDS.2867 and ERR2221365.contigs.RAST.CDS.2873.
- chorismate + Ammonium -> anthranilate + H2O + H+ + Pyruvate in the cytoplasm. anthranilate synthase 2 (EC 4.1.3.27), encoded by ERR2221365.contigs.RAST.CDS.2868 and ERR2221365.contigs.RAST.CDS.2869. MetaNetX MNXR81688.

Genes: ERR2221365.contigs.RAST.CDS.2870, ERR2221365.contigs.RAST.CDS.2868, ERR2221365.contigs.RAST.CDS.2869, ERR2221365.contigs.RAST.CDS.2871, ERR2221365.contigs.RAST.CDS.2872, ERR2221365.contigs.RAST.CDS.2867, ERR2221365.contigs.RAST.CDS.2873